SRR9274730.asm1 (Gibbons-Lab/2021_microbiome_course_data): Xenobiotic tolerance
Organism: an organism or community that the file does not name
11 reactions and 4 genes.
The model file names no subsystems; reactions are grouped by the subsystem or pathway that their identifiers have in BiGG, VMH, KEGG or MetaCyc, so a group may be only a fragment of its pathway.

reaction | equation | compartment | EC | gene rule | PMID
TNT nitroreductase 4 Hydroxylamino 2 6 dinitrotoluene | H+ + 2 NADPH + 2 4 6 Trinitrotoluene -> 4 Hydroxylamino 2 6 dinitrotoluene + H2O + 2 NADP+ | cytosol | - | k141_84_37 | -
2 4 6 dinitrotoluene meisenheimer dihydrideTNT derived hydroxylamines condensation | 4 Hydroxylamino 2 6 dinitrotoluene + 2 4 6 trinitrotoluene Meisenheimer dihydride complex -> N N bis 3 5 dinitrotolyl amine + H2O + Nitrite | cytosol | - | none (spontaneous) | -
N N bis 3 5 dinitrotolyl  amine extrusion pump | N N bis 3 5 dinitrotolyl amine [cytosol] + H+ [periplasm] -> N N bis 3 5 dinitrotolyl amine [extracellular space] + H+ [cytosol] | several | - | k141_127_27 and k141_130_16 and k141_138_24 | -
TNT nitroreductase 4 Hydroxylamino 2 6 dinitrotoluene | H+ + 2 NADH + 2 4 6 Trinitrotoluene -> 4 Hydroxylamino 2 6 dinitrotoluene + H2O + 2 NAD+ | cytosol | - | k141_84_37 | -
TNT nitroreductase 2 Hydroxylamino 4 6 dinitrotoluene | H+ + 2 NADPH + 2 4 6 Trinitrotoluene -> 2 Hydroxylamino 4 6 dinitrotoluene + H2O + 2 NADP+ | cytosol | - | k141_84_37 | -
2 4 6 dinitrotoluene meisenheimer dihydrideTNT derived hydroxylamines condensation | 2 Hydroxylamino 4 6 dinitrotoluene + 2 4 6 trinitrotoluene Meisenheimer dihydride complex -> N 2 methyl 3 5 dinitrophenyl 4 methyl 3 5 dinitroaniline + H2O + Nitrite | cytosol | - | none (spontaneous) | -
N  2 methyl 3 5 dinitrophenyl  4 methyl 3 5 dinitroaniline extrusion pump | N 2 methyl 3 5 dinitrophenyl 4 methyl 3 5 dinitroaniline [cytosol] + H+ [periplasm] -> N 2 methyl 3 5 dinitrophenyl 4 methyl 3 5 dinitroaniline [extracellular space] + H+ [cytosol] | several | - | k141_127_27 and k141_130_16 and k141_138_24 | -
TNT nitroreductase 2 Hydroxylamino 4 6 dinitrotoluene | H+ + 2 NADH + 2 4 6 Trinitrotoluene -> 2 Hydroxylamino 4 6 dinitrotoluene + H2O + 2 NAD+ | cytosol | - | k141_84_37 | -
TNT nitroreductase Meisenheimer monohydride complex forming | H+ + NADPH + 2 2 4 6 Trinitrotoluene -> NADP+ + 2 2 4 6 Trinitrotoluene Meisenheimer monohydride complex | cytosol | - | - | -
TNT nitroreductase Meisenheimer dihydride complex forming | H+ + NADPH + 2 2 4 6 Trinitrotoluene Meisenheimer monohydride complex -> NADP+ + 2 2 4 6 trinitrotoluene Meisenheimer dihydride complex | cytosol | - | - | -
2 4 6 trinitrotoluene extrusion pump | H+ [periplasm] + 2 4 6 Trinitrotoluene [cytosol] -> H+ [cytosol] + 2 4 6 Trinitrotoluene [extracellular space] | several | - | k141_127_27 and k141_130_16 and k141_138_24 | -

Genes: k141_127_27, k141_130_16, k141_138_24, k141_84_37